output-no-genes (NIB-SI/skm-pss-adapters): Reactions with no subsystem (part 3 of 3)
Organism: an organism or community that the file does not name
427 reactions.

- CIPK9[AT1G01140] + CBL3|Ca2+ => CBL3|CIPK9|Ca2+ in the cytoplasm. rx00882, no gene assigned. Three phylogenetically related CIPKs (CIPK3, CIPK9 and CIPK26; hereafter CIPK3/9/26) drew particular attention because of their interaction with CBL2 and CBL3 (hereafter CBL2/3) in the tonoplast23,24, where the CAX transporters reside. CBL2/3, CIPK3/9/26 and CAX1/3 showed overlapping mRNA expression patterns in both roots and leaves.We also found that a functional CBL–CIPK module required both CIPK kinase activity and its interaction with CBL
- CIPK26[AT5G21326] + CBL3|Ca2+ => CBL3|CIPK26|Ca2+ in the cytoplasm. rx00883, no gene assigned. Three phylogenetically related CIPKs (CIPK3, CIPK9 and CIPK26; hereafter CIPK3/9/26) drew particular attention because of their interaction with CBL2 and CBL3 (hereafter CBL2/3) in the tonoplast23,24, where the CAX transporters reside. CBL2/3, CIPK3/9/26 and CAX1/3 showed overlapping mRNA expression patterns in both roots and leaves.We also found that a functional CBL–CIPK module required both CIPK kinase activity and its interaction with CBL
- PORA[AT5G54190] + VPg => PORA|VPg in the cytoplasm. rx00628, no gene assigned. To gain insights about the interaction between potyviral NIa and the host cell during infection, we constructed Tobacco etch virus (TEV, genus Potyvirus) infectious clones in which the VPg or the NIaPro domains of NIa were tagged with the affinity polypeptide Twin-Strep-tag and identified the host proteins targeted by the viral proteins by affinity purification followed by mass spectrometry analysis (AP-MS).
- FBA8[AT3G52930] + VPg => FBA8|VPg in the cytoplasm. rx00629, no gene assigned. To gain insights about the interaction between potyviral NIa and the host cell during infection, we constructed Tobacco etch virus (TEV, genus Potyvirus) infectious clones in which the VPg or the NIaPro domains of NIa were tagged with the affinity polypeptide Twin-Strep-tag and identified the host proteins targeted by the viral proteins by affinity purification followed by mass spectrometry analysis (AP-MS).
- ARR-A[AT1G10470,AT1G19050,AT1G59940,AT1G74890,AT2G40670,AT2G41310,AT3G48100,AT3G56380,AT3G57040,AT5G62920] (s_ARRA_nuc_p) => ARR-A[AT1G10470,AT1G19050,AT1G59940,AT1G74890,AT2G40670,AT2G41310,AT3G48100,AT3G56380,AT3G57040,AT5G62920] (s_ARRA_nuc_pa) in the nucleus. rx00570, no gene assigned. PMID 29753021. SnRK2-mediated phosphorylation of the Type- A ARABIDOPSIS RESPONSE REGULATOR 5 (ARR5), a negative regulator of cytokinin signalling, promotes its protein stability, thereby downregulating cytokinin responses during drought stress
- GSTF9[AT2G30860] + VPg => GSTF9|VPg in the cytoplasm. rx00630, no gene assigned. VPg or the NIaPro domains of NIa were tagged with the affinity polypeptide Twin-Strep-tag and identified the host proteins targeted by the viral proteins by affinity purification followed by mass spectrometry analysis (AP-MS).
- SRK2D[AT3G50500] (s_SRK2D_cyt_pa) => SRK2D[AT3G50500] (s_SRK2D_cyt_p) in the cytoplasm. rx00864, no gene assigned. SnRK2.2/2.3/2.6 directly interact and phosphorylate SPCH at distinct residues
- HC-Pro + EDF2[AT1G68840] => EDF2|HC-Pro in the cytoplasm. rx00218, no gene assigned.
- MPK3,6[AT2G43790,AT3G45640] (s_MPK36_cyt_p) => MPK3,6[AT2G43790,AT3G45640] (s_MPK36_cyt_pa) in the cytoplasm. rx00497, no gene assigned. The results showed that constitutively active MKK4 and MKK5 (MKK4a and MKK5a, respectively) were equally effective at activating MPK3 and MPK6
- SRK2I[AT5G66880] (s_SRK2I_cyt_pa) => SRK2I[AT5G66880] (s_SRK2I_cyt_p) in the cytoplasm. rx00865, no gene assigned. SnRK2.2/2.3/2.6 directly interact and phosphorylate SPCH at distinct residues
- VPg + HUP54[AT4G27450] => HUP54|VPg in the cytoplasm. rx00631, no gene assigned. VPg or the NIaPro domains of NIa were tagged with the affinity polypeptide Twin-Strep-tag and identified the host proteins targeted by the viral proteins by affinity purification followed by mass spectrometry analysis (AP-MS).
- SNRK2[AT1G10940,AT1G78290,AT4G33950,SOTUB02G032470.1.1] (s_SNRK2_cyt_pa) => SNRK2[AT1G10940,AT1G78290,AT4G33950,SOTUB02G032470.1.1] (s_SNRK2_cyt_p) in the cytoplasm. rx00866, no gene assigned. SnRK2.2/2.3/2.6 directly interact and phosphorylate SPCH at distinct residues
- CML[AT1G66410,AT3G01830,AT4G20780,SOTUB02G034770.1.1] + HC-Pro => CML|HC-Pro in the cytoplasm. rx00219, no gene assigned.
- RBOHB [SOLYC03G117980.3.1] + ROP9[SOLYC03G114070.3.1] => ROP9|SlRBOHB in the cytoplasm. rx00765, no gene assigned. ROP9 Interacts with SlRBOHB in Yeast and in Plants.
- CA => CA-CoA in the peroxisome. rx00532, no gene assigned. Our results indicate that CA is [...] activated by BZO1 to produce cinnamoyl-CoA for β-oxidation.
- EDS1[AT3G48090] + PAD4[AT3G52430] => EDS1|PAD4 in the nucleus. rx00087, no gene assigned.
- EDS1|PAD4 => EDS1|PAD4 in the nucleus. rx00088, no gene assigned.
- EDS1|PAD4 => EDS1|PAD4 in the nucleus. rx00089, no gene assigned.
- EDS1|PAD4 + SAGs[AT5G14930,AT5G45890] => EDS1|PAD4|SAG in the nucleus. rx00054, no gene assigned.
- VPg + VDAC2[AT5G67500] => VDAC2|VPg in the cytoplasm. rx00632, no gene assigned. VPg or the NIaPro domains of NIa were tagged with the affinity polypeptide Twin-Strep-tag and identified the host proteins targeted by the viral proteins by affinity purification followed by mass spectrometry analysis (AP-MS).
- VPg + SERPIN1[AT1G47710] => SERPIN1|VPg in the cytoplasm. rx00664, no gene assigned. To gain insights about the interaction between potyviral NIa and the host cell during infection, we constructed Tobacco etch virus (TEV, genus Potyvirus) infectious clones in which the VPg or the NIaPro domains of NIa were tagged with the affinity polypeptide Twin-Strep-tag and identified the host proteins targeted by the viral proteins by affinity purification followed by mass spectrometry analysis (AP-MS).
- PIF3,4[AT1G09530,SOTUB07G016670.1.1] (s_PIF34_nuc_pa) => PIF3,4[AT1G09530,SOTUB07G016670.1.1] (s_PIF34_nuc_p) in the nucleus. rx00505, no gene assigned. Both sequestration and degradation of PIF3 by DELLAs reduced the binding activity of PIF3 to its target genes.
- VPg + PSBR[AT1G79040] => PSBR|VPg in the cytoplasm. rx00633, no gene assigned. VPg or the NIaPro domains of NIa were tagged with the affinity polypeptide Twin-Strep-tag and identified the host proteins targeted by the viral proteins by affinity purification followed by mass spectrometry analysis (AP-MS).
- JAZ[AT1G17380,AT1G19180,AT1G30135,AT1G48500,AT1G70700,AT1G72450,AT1G74950,AT2G34600,AT3G17860,AT3G43440,AT5G13220,AT5G20900] (s_JAZ_cyt_pa) => JAZ[AT1G17380,AT1G19180,AT1G30135,AT1G48500,AT1G70700,AT1G72450,AT1G74950,AT2G34600,AT3G17860,AT3G43440,AT5G13220,AT5G20900] (s_JAZ_cyt_p) in the cytoplasm. rx00872, no gene assigned. bHLH003, bHLH013 and bHLH017 are new targets of JAZ repressors
- JAZ[AT1G17380,AT1G19180,AT1G30135,AT1G48500,AT1G70700,AT1G72450,AT1G74950,AT2G34600,AT3G17860,AT3G43440,AT5G13220,AT5G20900] (s_JAZ_cyt_pa) => JAZ[AT1G17380,AT1G19180,AT1G30135,AT1G48500,AT1G70700,AT1G72450,AT1G74950,AT2G34600,AT3G17860,AT3G43440,AT5G13220,AT5G20900] (s_JAZ_cyt_p) in the cytoplasm. rx00873, no gene assigned. bHLH003, bHLH013 and bHLH017 are new targets of JAZ repressors
- JAZ[AT1G17380,AT1G19180,AT1G30135,AT1G48500,AT1G70700,AT1G72450,AT1G74950,AT2G34600,AT3G17860,AT3G43440,AT5G13220,AT5G20900] (s_JAZ_cyt_pa) => JAZ[AT1G17380,AT1G19180,AT1G30135,AT1G48500,AT1G70700,AT1G72450,AT1G74950,AT2G34600,AT3G17860,AT3G43440,AT5G13220,AT5G20900] (s_JAZ_cyt_p) in the cytoplasm. rx00874, no gene assigned. bHLH003, bHLH013 and bHLH017 are new targets of JAZ repressors
- VPg + BCCP1[AT5G16390] => BCCP1|VPg in the cytoplasm. rx00687, no gene assigned. To gain insights about the interaction between potyviral NIa and the host cell during infection, we constructed Tobacco etch virus (TEV, genus Potyvirus) infectious clones in which the VPg or the NIaPro domains of NIa were tagged with the affinity polypeptide Twin-Strep-tag and identified the host proteins targeted by the viral proteins by affinity purification followed by mass spectrometry analysis (AP-MS).
- BD => BA in the cytoplasm. rx00538, no gene assigned. PMID 19297586. Here, we report that Arabidopsis siliques contain an enzymatic activity capable of converting BD to BA. We further show that at least some of this activity resides in a 145-kD protein, designated ARABIDOPSIS ALDEHYDE OXIDASE4 (AAO4) [...].
- LOX[AT1G17420,AT1G55020,AT1G67560,AT1G72520,AT3G22400,AT3G45140,SOTUB03G034620.1.1] + VPg => LOX2|VPg in the cytoplasm. rx00634, no gene assigned. VPg or the NIaPro domains of NIa were tagged with the affinity polypeptide Twin-Strep-tag and identified the host proteins targeted by the viral proteins by affinity purification followed by mass spectrometry analysis (AP-MS).
- VPg + GRF6[AT5G10450] => GRF6|VPg in the cytoplasm. rx00688, no gene assigned. To gain insights about the interaction between potyviral NIa and the host cell during infection, we constructed Tobacco etch virus (TEV, genus Potyvirus) infectious clones in which the VPg or the NIaPro domains of NIa were tagged with the affinity polypeptide Twin-Strep-tag and identified the host proteins targeted by the viral proteins by affinity purification followed by mass spectrometry analysis (AP-MS).
- VPg + P1 => P1|VPg in the cytoplasm. rx00635, no gene assigned. It is evident that P1 interacts with CI and also with VPg, NIa-Pro and CP
- CAC2[AT5G35360] + VPg => CAC2|VPg in the cytoplasm. rx00689, no gene assigned. To gain insights about the interaction between potyviral NIa and the host cell during infection, we constructed Tobacco etch virus (TEV, genus Potyvirus) infectious clones in which the VPg or the NIaPro domains of NIa were tagged with the affinity polypeptide Twin-Strep-tag and identified the host proteins targeted by the viral proteins by affinity purification followed by mass spectrometry analysis (AP-MS).
- clpP1[ATCG00670] + VPg => CLPP1|VPg in the cytoplasm. rx00665, no gene assigned. To gain insights about the interaction between potyviral NIa and the host cell during infection, we constructed Tobacco etch virus (TEV, genus Potyvirus) infectious clones in which the VPg or the NIaPro domains of NIa were tagged with the affinity polypeptide Twin-Strep-tag and identified the host proteins targeted by the viral proteins by affinity purification followed by mass spectrometry analysis (AP-MS).
- JAM[AT1G01260,AT2G46510,AT4G16430] (s_JAM_cyt_pa) => JAM[AT1G01260,AT2G46510,AT4G16430] (s_JAM_cyt_p) in the cytoplasm. rx00877, no gene assigned. bHLH003, bHLH013 and bHLH017 are mainly nuclear proteins and bind DNA with similar specificity to that of MYC2, MYC3 and MYC4, but lack a conserved activation domain, suggesting that repression is achieved by competition for the same cis-regulatory elements
- MPPBETA[AT3G02090] + VPg => MPPBETA|VPg in the cytoplasm. rx00691, no gene assigned. To gain insights about the interaction between potyviral NIa and the host cell during infection, we constructed Tobacco etch virus (TEV, genus Potyvirus) infectious clones in which the VPg or the NIaPro domains of NIa were tagged with the affinity polypeptide Twin-Strep-tag and identified the host proteins targeted by the viral proteins by affinity purification followed by mass spectrometry analysis (AP-MS).
- JAM[AT1G01260,AT2G46510,AT4G16430] (s_JAM_cyt_pa) => JAM[AT1G01260,AT2G46510,AT4G16430] (s_JAM_cyt_p) in the cytoplasm. rx00879, no gene assigned. bHLH003, bHLH013 and bHLH017 are mainly nuclear proteins and bind DNA with similar specificity to that of MYC2, MYC3 and MYC4, but lack a conserved activation domain, suggesting that repression is achieved by competition for the same cis-regulatory elements
- VPg + FQR1[AT5G54500] => FQR1|VPg in the cytoplasm. rx00668, no gene assigned. To gain insights about the interaction between potyviral NIa and the host cell during infection, we constructed Tobacco etch virus (TEV, genus Potyvirus) infectious clones in which the VPg or the NIaPro domains of NIa were tagged with the affinity polypeptide Twin-Strep-tag and identified the host proteins targeted by the viral proteins by affinity purification followed by mass spectrometry analysis (AP-MS).
- JAM[AT1G01260,AT2G46510,AT4G16430] (s_JAM_cyt_pa) => JAM[AT1G01260,AT2G46510,AT4G16430] (s_JAM_cyt_p) in the cytoplasm. rx00880, no gene assigned. bHLH003, bHLH013 and bHLH017 are mainly nuclear proteins and bind DNA with similar specificity to that of MYC2, MYC3 and MYC4, but lack a conserved activation domain, suggesting that repression is achieved by competition for the same cis-regulatory elements
- NPR1[AT1G64280] (s_NPR1_nuc_p) => NPR1[AT1G64280] (s_NPR1_nuc_pa) in the nucleus. rx00511, no gene assigned. Together, results from Y2H and Co-IP assays indicate that TCP8, TCP14, and TCP15 physically interact with NPR1.
- NIMIN[AT1G02450,AT1G09415,AT3G25882] + NPR1[AT1G64280] => NIMIN|NPR1 in the nucleus. rx00100, no gene assigned.
- TGA2,5,6[AT3G12250,AT5G06950,AT5G06960] + NPR1[AT1G64280] => NPR1|TGA2,5,6 in the nucleus. rx00099, no gene assigned.
- NPR1|TGA2,5,6 (s_NPR1TGA256_nuc_c) => NPR1|TGA2,5,6 (s_NPR1TGA256_nuc_ca) in the nucleus. rx00544, no gene assigned. PMID 29931201, 22072959. EDS1, PAD4, and SAG101 promote salicylic acid (SA) accumulation | EDS1, PAD4, and SAG101 are present in a single complex in planta
- PEP[AT2G22000,AT5G09976,AT5G09978,AT5G09980,AT5G09990,AT5G64890,AT5G64900,AT5G64905] + PEPR[AT1G17750,AT1G73080] => PEPR1|PEP1 in the cytoplasm. rx00512, no gene assigned. Here we examined the perception of the damage-associated molecular pattern peptide 1 (AtPep1), an endogenous peptide of Arabidopsis identified earlier and shown to be perceived by the leucine-rich repeat protein kinase PEPR1. The double mutant also fails to respond to AtPep2 and AtPep3, two distant homologues of AtPep1 on the basis of homology screening, implying that the PEPR1 and PEPR2 are responsible for their perception too.
- ATPC1[AT4G04640] + VPg => ATPC1|VPg in the cytoplasm. rx00692, no gene assigned. To gain insights about the interaction between potyviral NIa and the host cell during infection, we constructed Tobacco etch virus (TEV, genus Potyvirus) infectious clones in which the VPg or the NIaPro domains of NIa were tagged with the affinity polypeptide Twin-Strep-tag and identified the host proteins targeted by the viral proteins by affinity purification followed by mass spectrometry analysis (AP-MS).
- PR-3 like[AT2G43590] + VPg => PR-3|VPg in the cytoplasm. rx00663, no gene assigned. To gain insights about the interaction between potyviral NIa and the host cell during infection, we constructed Tobacco etch virus (TEV, genus Potyvirus) infectious clones in which the VPg or the NIaPro domains of NIa were tagged with the affinity polypeptide Twin-Strep-tag and identified the host proteins targeted by the viral proteins by affinity purification followed by mass spectrometry analysis (AP-MS).
- Phytophthora (s_Phytophthora_cyt_abst) => Phytophthora (s_Phytophthora_cyt_absta) in the cytoplasm. rx00885, no gene assigned. Sterol-binding activity of PR-1 proteins is essential for antimicrobial activity for sterol auxotrophic pathogens such as phytophtora
- CIPK3[AT2G26980] + CBL2[AT5G55990] => CBL2|CIPK3 in the cytoplasm. rx00886, no gene assigned. A combination of Y2H- and BiFC-assays showed that CBL2/3 interact with and recruit CIPK3/9/23/26 to the tonoplast
- Prep => L-arogenate in the cytoplasm. rx00540, no gene assigned. The initial step of the arogenate pathway is catalyzed by PPA-AT, which converts prephenate to arogenate
- L-arogenate => Tyr in the cytoplasm. rx00542 (EC 1.3.1.78), no gene assigned. The two Arabidopsis thaliana arogenate dehydrogenases TyrAAT1 and TyrAAT2 [...] plant arogenate dehydrogenases [...] that catalyses the oxidative decarboxylation of arogenate into tyrosine in presence of NADP.
- TDX[AT3G17880] + HC-Pro => HC-Pro|TDX in the cytoplasm. rx00220, no gene assigned.
- CBL2[AT5G55990] + CIPK9[AT1G01140] => CBL2|CIPK9 in the cytoplasm. rx00887, no gene assigned. A combination of Y2H- and BiFC-assays showed that CBL2/3 interact with and recruit CIPK3/9/23/26 to the tonoplast
- RBC[AT1G67090,AT5G38430,ATCG00490] + P3 => P3|RBC in the cytoplasm. rx00221, no gene assigned.
- L-arogenate => Phe in the chloroplast. rx00541, no gene assigned. Prephenate is first transaminated to L-arogenate, then dehydrated and decarboxy-lated to phenylalanine [...] catalyzed by arogenate dehydratase (ADT)
- Phe => CA in the chloroplast. rx00076, no gene assigned.
- CA => BA in the chloroplast. rx00077, no gene assigned.
- BA => SA in the chloroplast. rx00078, no gene assigned.
- MYC2[AT1G32640] + JAZ[AT1G17380,AT1G19180,AT1G30135,AT1G48500,AT1G70700,AT1G72450,AT1G74950,AT2G34600,AT3G17860,AT3G43440,AT5G13220,AT5G20900] => JAZ|MYC in the nucleus. rx00047, no gene assigned.
- CBL2[AT5G55990] + CIPK23[AT1G30270] => CBL2|CIPK23 in the cytoplasm. rx00888, no gene assigned. A combination of Y2H- and BiFC-assays showed that CBL2/3 interact with and recruit CIPK3/9/23/26 to the tonoplast
- CA => p-Coumaric acid in the cytoplasm. rx00543 (EC 1.14.14.91), no gene assigned. PMID 9085571. [...] the CYP73A5 protein catalyzed the hydroxylation of trans-cinnamic acid to produce p-coumaric acid
- CNGC2[AT5G15410] (s_CNGC2_cyt_p) => CNGC2[AT5G15410] (s_CNGC2_cyt_pa) in the cytoplasm. rx00699, no gene assigned. PMID 22904147. [...] CNGC2, and CNGC4 were found to be major regulatory components of the land plant thermosensory machinery controlling the HSR and acquired thermotolerance.
- CIPK26[AT5G21326] + CBL2[AT5G55990] => CBL2|CIPK26 in the cytoplasm. rx00889, no gene assigned. A combination of Y2H- and BiFC-assays showed that CBL2/3 interact with and recruit CIPK3/9/23/26 to the tonoplast
- CBL3[AT4G26570] + CIPK3[AT2G26980] => CBL3|CIPK3 in the cytoplasm. rx00890, no gene assigned. A combination of Y2H- and BiFC-assays showed that CBL2/3 interact with and recruit CIPK3/9/23/26 to the tonoplast
- CIPK9[AT1G01140] + CBL3[AT4G26570] => CBL3|CIPK9 in the cytoplasm. rx00891, no gene assigned. A combination of Y2H- and BiFC-assays showed that CBL2/3 interact with and recruit CIPK3/9/23/26 to the tonoplast
- DELLA[AT1G14920,AT1G66350,AT2G01570,AT3G03450,AT5G17490] + GI[AT1G22770] => GAI|GI in the nucleus. rx00703, no gene assigned. PMID 31597737. GI Interacts with the DELLA Proteins
- MSL[AT1G53470,AT1G58200,AT1G78610,AT2G17000,AT2G17010,AT3G14810,AT4G00290,AT5G10490,AT5G12080,AT5G19520] (s_MSL_cyt_p) => MSL[AT1G53470,AT1G58200,AT1G78610,AT2G17000,AT2G17010,AT3G14810,AT4G00290,AT5G10490,AT5G12080,AT5G19520] (s_MSL_cyt_pa) in the cytoplasm. rx00567, no gene assigned. PMID 35513718. MECHANOSENSITIVE CHANNEL OF SMALL CONDUCTANCE-LIKE (MSL) are non-selective ion channels activated by tension caused by hypoosmolarity
- CBL3[AT4G26570] + CIPK23[AT1G30270] => CBL3|CIPK23 in the cytoplasm. rx00892, no gene assigned. A combination of Y2H- and BiFC-assays showed that CBL2/3 interact with and recruit CIPK3/9/23/26 to the tonoplast
- PIF4[AT2G43010] + GI[AT1G22770] => GI|PIF4 in the cytoplasm. rx00704, no gene assigned. Given the physical interaction between GI and PIFs through a region containing the bHLH domain, we hypothesized that GI could function to prevent the access of PIFs to their target promoters and/or affect their stability.
- CBL3[AT4G26570] + CIPK26[AT5G21326] => CBL3|CIPK26 in the cytoplasm. rx00893, no gene assigned. A combination of Y2H- and BiFC-assays showed that CBL2/3 interact with and recruit CIPK3/9/23/26 to the tonoplast
- HSP90[AT2G04030,AT3G07770,AT4G24190,AT5G52640,AT5G56000,AT5G56010,AT5G56030] + FKBP42[AT3G21640] => FKBP42|HSP90 in the cytoplasm. rx00775, no gene assigned. Interaction of the AtFKBP42 TPR domain with the COOH-terminal region of AtHsp90.1
- VPg + PAB2[AT4G34110] => PABP2|VPg in the cytoplasm. rx00621, no gene assigned. In addition, both VPg and NIb interact with the poly(A)-binding proteins PABP2 (At4g34110), PABP4 (At2g23350), and PABP8 (At1g49760).
- viral dsRNA => vsiRNA in the cytoplasm. rx00591, no gene assigned. ribonuclease type III-like enzymes named Dicer that process double-stranded RNA (dsRNA) into small RNA duplexes. In Arabidopsis, DCL2 and DCL4 process double-stranded RNA into 22 and 21 nucleotide small interfering (si)RNAs, respectively [...].
- SAMe + vsiRNA => me-vsiRNA + SAH in the cytoplasm. rx00592, no gene assigned. ribonuclease type III-like enzymes named Dicer that process double-stranded RNA (dsRNA) into small RNA duplexes. In Arabidopsis, DCL2 and DCL4 process double-stranded RNA into 22 and 21 nucleotide small interfering (si)RNAs, respectively [...].
- PIF3,4[SOTUB01G039200.1.1] + SP6A[SOLTU.DM.05G026370.1] => PIF3-TOC1-SP6A complex in the cytoplasm. rx00898, no gene assigned. Interaction in the nucleus was observed between StTOC1 and StSP6A (Fig. 6A), StTOC1 and StPIF3 (Fig. 6E) and StTOC1 with itself (Fig. 6D).
- AGO1[AT1G48410] + me-vsiRNA => RISC - vsiRNA in the cytoplasm. rx00593, no gene assigned. RISC includes an Argonaute protein bound to the single-stranded siRNA
- PAB4[AT2G23350] + VPg => PABP4|VPg in the cytoplasm. rx00622, no gene assigned. In addition, both VPg and NIb interact with the poly(A)-binding proteins PABP2 (At4g34110), PABP4 (At2g23350), and PABP8 (At1g49760).
- FKBP42[AT3G21640] + CAM1[AT5G37780] => FKBP42|CAM in the cytoplasm. rx00782, no gene assigned. CaM binding of AtFKBP42
- MPK7[SOTUB08G028940.1.1] (s_MPK7_cyt_p) => MPK7[SOTUB08G028940.1.1] (s_MPK7_cyt_pa) in the cytoplasm. rx00783, no gene assigned. StMPK7 interacts with potato StMKK1 and is phosphorylated by this MAPKK
- HC-Pro + me-vsiRNA => HC-Pro|vsiRNA in the cytoplasm. rx00581, no gene assigned. HC-Pro was shown to sequester viral siRNAs away from AGO1, AGO2 and AGO10, leading to the obvious proposal that HC-Pro interferes with antiviral silencing by preventing AGOs from loading with virus-derived siRNAs.
- SAH => L-homo-cys in the cytoplasm. rx00594, no gene assigned. The methylation reaction by-product SAH is subsequently broken down to adenosine and l–homocysteine by an enzyme called S–adenosyl-l–homocysteine hydrolase (SAHH)
- L-homo-cys => L-Met in the cytoplasm. rx00595, no gene assigned. l-homocysteine is recycled back to l-methionine by methionine synthase.
- L-Met => SAMe in the cytoplasm. rx00001, no gene assigned.
- SAMe => ACC in the cytoplasm. rx00002, no gene assigned.
- ACC => ET in the cytoplasm. rx00003, no gene assigned.
- ET => ET in the cytoplasm. rx00616, no gene assigned. PMID 25580769. restricted gas diffusion underwater leads to an accumulation of ethylene within flooded plant tissues
- ELF3[AT2G25930] (s_ELF3_cyt_pa) => ELF3[AT2G25930] (s_ELF3_cyt_p) in the cytoplasm. rx00785, no gene assigned. High temperatures promote condensation of ELF3, and the inhibition of ELF3-DNA binding.
- MKK1[AT4G26070] (s_MKK1_cyt_p) => MKK1[AT4G26070] (s_MKK1_cyt_pa) in the cytoplasm. rx00906, no gene assigned. MKK1 and MKK2 interact with MPK4 and MEKK1 in vivo
- MKK2[AT4G29810] (s_MKK2_cyt_p) => MKK2[AT4G29810] (s_MKK2_cyt_pa) in the cytoplasm. rx00907, no gene assigned. MKK1 and MKK2 interact with MPK4 and MEKK1 in vivo
- MPK4[AT4G01370] (s_MPK4_cyt_p) => MPK4[AT4G01370] (s_MPK4_cyt_pa) in the cytoplasm. rx00908, no gene assigned. MKK1 and MKK2 interact with MPK4 and MEKK1 in vivo
- CIPK1[AT3G17510] + CBL1[AT4G17615] => CBL1|CIPK1 in the cytoplasm. rx00789, no gene assigned. in vivo protein interaction analyses by BiFC showed that CIPK1 engages in alternative complex formation with either CBL1 or CBL9
- Growth (s_Growth_cyt_pr) => Growth (s_Growth_cyt_pra) in the cytoplasm. rx00911, no gene assigned. Metabolic pathways which underlie plant growth, such as starch and protein metabolism [...], are regulated by sugar signals that indicate the availability of carbon.
- Photosynthesis (s_Photosynthesis_cyt_pra) => Photosynthesis (s_Photosynthesis_cyt_pr) in the cytoplasm. rx00912, no gene assigned. CO2 deficiency slows down photosynthesis.
- CBL9[AT5G47100] + CIPK1[AT3G17510] => CBL9|CIPK1 in the cytoplasm. rx00790, no gene assigned. in vivo protein interaction analyses by BiFC showed that CIPK1 engages in alternative complex formation with either CBL1 or CBL9
- Ca2+ + CBL4[AT5G24270] => in the cytoplasm. rx00913, no gene assigned. 45Ca2+-overlay assays confirmed that SOS3 is capable of binding Ca2+
- CIPK24[AT5G35410] + CBL4[AT5G24270] => in the cytoplasm. rx00914, no gene assigned. SOS2 interacts with SOS3 in vitro as well as in the yeast two-hybrid assay.
- NPR1|NPR1 => NPR1[AT1G64280] in the cytoplasm. rx00096, no gene assigned.
- NPR1[AT1G64280] + EIN3(like)[AT2G27050,AT3G20770] => EIN3|NPR1 in the cytoplasm. rx00711, no gene assigned. PMID 33501715. NPR1 protein was co‐ immunoprecipitated with EIN3 protein
- NPR1[AT1G64280] (s_NPR1_cyt_p) => NPR1[AT1G64280] (s_NPR1_cyt_pa) in the cytoplasm. rx00114, no gene assigned.
- MYC3[AT5G46760] + NPR1[AT1G64280] => MYC3|NPR1 in the cytoplasm. rx00444, no gene assigned. NPR1 also strongly interacted with MYC2, MYC3, and MYC4
- MYC4[AT4G17880] + NPR1[AT1G64280] => MYC4|NPR1 in the cytoplasm. rx00446, no gene assigned. NPR1 also strongly interacted with MYC2, MYC3, and MYC4
- NPR1[AT1G64280] => NPR1|NPR1 in the cytoplasm. rx00094, no gene assigned.
- AHK2,3,4[AT1G27320,AT2G01830,AT5G35750] (s_AHK234_er_p) => AHK2,3,4[AT1G27320,AT2G01830,AT5G35750] (s_AHK234_er_pa) in the endoplasmic reticulum. rx00384, no gene assigned.
- AHK2,3,4[AT1G27320,AT2G01830,AT5G35750] (s_AHK234_er_pa) => AHK2,3,4[AT1G27320,AT2G01830,AT5G35750] (s_AHK234_er_p) in the endoplasmic reticulum. rx00388, no gene assigned.
- AHK2,3,4[AT1G27320,AT2G01830,AT5G35750] (s_AHK234_er_p) => AHK2,3,4[AT1G27320,AT2G01830,AT5G35750] (s_AHK234_er_pa) in the endoplasmic reticulum. rx00385, no gene assigned.
- AHK2,3,4[AT1G27320,AT2G01830,AT5G35750] (s_AHK234_er_p) => AHK2,3,4[AT1G27320,AT2G01830,AT5G35750] (s_AHK234_er_pa) in the endoplasmic reticulum. rx00386, no gene assigned.
- AHK2,3,4[AT1G27320,AT2G01830,AT5G35750] (s_AHK234_er_p) => AHK2,3,4[AT1G27320,AT2G01830,AT5G35750] (s_AHK234_er_pa) in the endoplasmic reticulum. rx00387, no gene assigned.
- CAT[AT1G20620,AT1G20630,AT4G35090,SOTUB12G027890.1.1] (s_CAT_per_pa) => CAT[AT1G20620,AT1G20630,AT4G35090,SOTUB12G027890.1.1] (s_CAT_per_p) in the peroxisome. rx00311, no gene assigned.
- CAT[AT1G20620,AT1G20630,AT4G35090,SOTUB12G027890.1.1] (s_CAT_per_p) => CAT[AT1G20620,AT1G20630,AT4G35090,SOTUB12G027890.1.1] (s_CAT_per_pa) in the peroxisome. rx00701, no gene assigned. PMID 11891305. Our results suggest that increased cytosolic Ca2+ can reduce H2O2 levels by means of Ca2+/CaM-mediated stimulation of catalase activity
- O2-deficiency => O2-deficiency in the cytoplasm. rx00615, no gene assigned. PMID 35513717. The submergence of plant tissues impedes cellular access to O2 and CO2 , which can severely disrupt metabolism
- EIN2[AT5G03280] (s_EIN2_er_p) => EIN2[AT5G03280] (s_EIN2_er_pa) in the endoplasmic reticulum. rx00009, no gene assigned.
- EIN2[AT5G03280] (s_EIN2_er_pa) => EIN2[AT5G03280] (s_EIN2_er_p) in the endoplasmic reticulum. rx00525, no gene assigned. These results indicate that EIN2 is a direct substrate of TOR kinase. TOR-mediated phosphorylation of EIN2 prevents its nuclear localization.
- EIN2[AT5G03280] (s_EIN2_er_pa) => EIN2[AT5G03280] (s_EIN2_er_p) in the endoplasmic reticulum. rx00010, no gene assigned.
- Phenolics production => Phenolics production in the cytoplasm. rx00695, no gene assigned. This group [Plant Phenolics] includes metabolites derived from the condensation of acetate units (e.g. terpenoids), those produced by the modification of aromatic amino acids (e.g. phenyl-propanoids; cinnamic acids, lignin precursors, hydroxybenzoic acids, catechols and coumarins),fiavanoids, isofiavanoids and tannins (dihydroxy-phenols and flavanols polymerized by the action of peroxidases and polyphenoloxidases).
- PYL[AT1G01360,AT2G40330] (s_PYL_cyt_p) => PYL[AT1G01360,AT2G40330] (s_PYL_cyt_pa) in the cytoplasm. rx00474, no gene assigned.
- PYL[AT1G01360,AT2G40330] (s_PYL_cyt_pa) => PYL[AT1G01360,AT2G40330] (s_PYL_cyt_p) in the cytoplasm. rx00545, no gene assigned. PMID 29290610, 29986898. TOR phosphorylation of PYLs prevents activation of stress responses when stress is absent.
- ARR-B[AT1G49190,AT1G67710,AT2G01760,AT2G25180,AT2G27070,AT3G16857,AT3G62670,AT4G16110,AT4G31920,AT5G07210,AT5G58080] (s_ARRB_nuc_p) => ARR-B[AT1G49190,AT1G67710,AT2G01760,AT2G25180,AT2G27070,AT3G16857,AT3G62670,AT4G16110,AT4G31920,AT5G07210,AT5G58080] (s_ARRB_nuc_pa) in the nucleus. rx00393, no gene assigned.
- ARR-B[AT1G49190,AT1G67710,AT2G01760,AT2G25180,AT2G27070,AT3G16857,AT3G62670,AT4G16110,AT4G31920,AT5G07210,AT5G58080] (s_ARRB_nuc_pa) => ARR-B[AT1G49190,AT1G67710,AT2G01760,AT2G25180,AT2G27070,AT3G16857,AT3G62670,AT4G16110,AT4G31920,AT5G07210,AT5G58080] (s_ARRB_nuc_p) in the nucleus. rx00390, no gene assigned.
- GST[AT1G02920,AT1G02930,AT1G17170,AT2G02930,AT2G47730,AT4G02520] (s_GST_cyt_p) => GST[AT1G02920,AT1G02930,AT1G17170,AT2G02930,AT2G47730,AT4G02520] (s_GST_cyt_pa) in the cytoplasm. rx00149, no gene assigned.
- GST[AT1G02920,AT1G02930,AT1G17170,AT2G02930,AT2G47730,AT4G02520] (s_GST_cyt_pa) => GST[AT1G02920,AT1G02930,AT1G17170,AT2G02930,AT2G47730,AT4G02520] (s_GST_cyt_p) in the cytoplasm. rx00234, no gene assigned.
- VPg + GST[AT1G02920,AT1G02930,AT1G17170,AT2G02930,AT2G47730,AT4G02520] => GSTF2|VPg in the cytoplasm. rx00690, no gene assigned. To gain insights about the interaction between potyviral NIa and the host cell during infection, we constructed Tobacco etch virus (TEV, genus Potyvirus) infectious clones in which the VPg or the NIaPro domains of NIa were tagged with the affinity polypeptide Twin-Strep-tag and identified the host proteins targeted by the viral proteins by affinity purification followed by mass spectrometry analysis (AP-MS).
- JA => MeJA in the cytoplasm. rx00040, no gene assigned. PMID 11287667.
- MeJA => JA in the cytoplasm. rx00696, no gene assigned. Overall, these results tell us that the substrate specificity and productivity of the MES10 on MeJA was considerably higher than other tested enzymes, indicating that MES10 is the AtMJE, an enzyme responsible for the specific hydrolysis of MeJA in Arabidopsis.
- Thermotolerance => Thermotolerance in the cytoplasm. rx00617, no gene assigned. PMID 27493213.
- PHYB[AT2G18790] (s_PHYB_cyt_pa) => PHYB[AT2G18790] (s_PHYB_cyt_p) in the cytoplasm. rx00826, no gene assigned. Warm temperatures facilitate the conversion of phyB from Pfr to the inactive Pr form, a process termed thermal reversion, which derepresses PIF4 and increases thermoresponsive genes expression
- PHYB[AT2G18790] (s_PHYB_cyt_p) => PHYB[AT2G18790] (s_PHYB_cyt_pa) in the cytoplasm. rx00837, no gene assigned.